# One carbon pool by folate - Zymomonas mobilis subsp. pomaceae ATCC 29192
KEGG pathway zmp00670
Organism: Zymomonas mobilis subsp. pomaceae ATCC 29192 (Prokaryotes > Bacteria > Alphaproteobacteria > Zymomonas)
The steps and any description are KEGG's general ones. This genome's genes are matched to them by orthology.
Class: Metabolism > Metabolism of cofactors and vitamins

C1-unit interconversion, prokaryotes (module M00140, partly present)
(1) Tetrahydrofolate <=> 5,10-Methylenetetrahydrofolate. 5,10-Methylenetetrahydrofolate + Glycine + H2O <=> Tetrahydrofolate + L-Serine (R00945, EC 2.1.2.1). Catalysed by glycine hydroxymethyltransferase: Zymop_0102.
(2) 5,10-Methylenetetrahydrofolate <=> 5,10-Methenyltetrahydrofolate. 5,10-Methylenetetrahydrofolate + NADP+ <=> 5,10-Methenyltetrahydrofolate + NADPH (R01220, EC 1.5.1.5). Catalysed by methylenetetrahydrofolate dehydrogenase (NADP+) / methenyltetrahydrofolate cyclohydrolase: Zymop_0354.
(3) 5,10-Methenyltetrahydrofolate <=> 10-Formyltetrahydrofolate. 5,10-Methenyltetrahydrofolate + H2O <=> 10-Formyltetrahydrofolate + H+ (R01655, EC 3.5.4.9). Catalysed by methylenetetrahydrofolate dehydrogenase (NADP+) / methenyltetrahydrofolate cyclohydrolase: Zymop_0354.
(4) 10-Formyltetrahydrofolate <=> Tetrahydrofolate. Reaction R00943. No gene is listed for this step.

Methionine degradation (module M00035, partly present)
(1) L-Methionine => S-Adenosyl-L-methionine. Orthophosphate + Diphosphate + S-Adenosyl-L-methionine <=> ATP + L-Methionine + H2O (R00177, EC 2.5.1.6). Catalysed by S-adenosylmethionine synthetase: Zymop_0910.
(2) S-Adenosyl-L-methionine => S-Adenosyl-L-homocysteine. Reaction R04858. No gene is listed for this step.
(3) S-Adenosyl-L-homocysteine => L-Homocysteine. S-Adenosyl-L-homocysteine + H2O <=> Adenosine + L-Homocysteine (R00192, EC 3.13.2.1). Catalysed by adenosylhomocysteinase: Zymop_0987.
(4) L-Serine + L-Homocysteine => L-Cystathionine. Reaction R01290. No gene is listed for this step.

Further reactions
- 5-Methyltetrahydrofolate <=> Tetrahydrofolate. 5-Methyltetrahydrofolate + L-Homocysteine <=> Tetrahydrofolate + L-Methionine (R00946, EC 2.1.1.13). Catalysed by 5-methyltetrahydrofolate--homocysteine methyltransferase: Zymop_1374, Zymop_1375.
- 5,10-Methylenetetrahydrofolate <=> Dihydrofolate. dUMP + 5,10-Methylenetetrahydrofolate <=> Dihydrofolate + dTMP (R02101, EC 2.1.1.45). Catalysed by thymidylate synthase: Zymop_1366.
- Dihydrofolate <=> Tetrahydrofolate. Tetrahydrofolate + NAD+ <=> Dihydrofolate + NADH + H+ (R00936, EC 1.5.1.3). Catalysed by dihydrofolate reductase: Zymop_0869.
- Dihydrofolate <=> Tetrahydrofolate. Tetrahydrofolate + NADP+ <=> Dihydrofolate + NADPH + H+ (R00939, EC 1.5.1.3). Catalysed by dihydrofolate reductase: Zymop_0869.
- 5,10-Methylenetetrahydrofolate => 5-Methyltetrahydrofolate. 5-Methyltetrahydrofolate + NAD+ <=> 5,10-Methylenetetrahydrofolate + NADH + H+ (R07168, EC 1.5.1.54). Catalysed by methylenetetrahydrofolate reductase (NADH): Zymop_1373.
- Folinic acid => 5,10-Methenyltetrahydrofolate. ATP + Folinic acid + H+ <=> ADP + Orthophosphate + 5,10-Methenyltetrahydrofolate (R02301, EC 6.3.3.2). Catalysed by 5-formyltetrahydrofolate cyclo-ligase: Zymop_0950.
- 5,10-Methenyltetrahydrofolate => Tetrahydrofolate. 5'-Phosphoribosylglycinamide + 5,10-Methenyltetrahydrofolate + H2O <=> 5'-Phosphoribosyl-N-formylglycinamide + Tetrahydrofolate (R04326, EC 2.1.2.2). Catalysed by phosphoribosylglycinamide formyltransferase 1: Zymop_0530.
- 10-Formyltetrahydrofolate <=> Tetrahydrofolate. 10-Formyltetrahydrofolate + 5'-Phosphoribosylglycinamide <=> Tetrahydrofolate + 5'-Phosphoribosyl-N-formylglycinamide (R04325, EC 2.1.2.2). Catalysed by phosphoribosylglycinamide formyltransferase 1: Zymop_0530.
- 10-Formyltetrahydrofolate <=> Tetrahydrofolate. 10-Formyltetrahydrofolate + 1-(5'-Phosphoribosyl)-5-amino-4-imidazolecarboxamide <=> Tetrahydrofolate + 1-(5'-Phosphoribosyl)-5-formamido-4-imidazolecarboxamide (R04560, EC 2.1.2.3). Catalysed by phosphoribosylaminoimidazolecarboxamide formyltransferase / IMP cyclohydrolase: Zymop_1149.
- Folate => Tetrahydrofolate. Tetrahydrofolate + 2 NAD+ <=> Folate + 2 NADH + 2 H+ (R00937, EC 1.5.1.3). Catalysed by dihydrofolate reductase: Zymop_0869.
- Folate => Tetrahydrofolate. Tetrahydrofolate + 2 NADP+ <=> Folate + 2 NADPH + 2 H+ (R00940, EC 1.5.1.3). Catalysed by dihydrofolate reductase: Zymop_0869.
- Folate <=> Dihydrofolate. Dihydrofolate + NAD+ <=> Folate + NADH + H+ (R02235, EC 1.5.1.3). Catalysed by dihydrofolate reductase: Zymop_0869.
- Folate <=> Dihydrofolate. Dihydrofolate + NADP+ <=> Folate + NADPH + H+ (R02236, EC 1.5.1.3). Catalysed by dihydrofolate reductase: Zymop_0869.

Other genes on the map
- Zymop_0706: dihydrolipoamide dehydrogenase [K00382; EC 1.8.1.4]
